A KEGG organism pathway
Organism: Mycolicibacterium aubagnense (Prokaryotes > Bacteria > Actinomycetota > Mycolicibacterium)
The steps and any description are KEGG's general ones. This genome's genes are matched to them by orthology.
Only part of this genome's gene assignments is listed here.

[Reaction sequence 1]
1. Sulfate => Adenylyl sulfate. ATP + Sulfate <=> Diphosphate + Adenylyl sulfate (R00529, EC 2.7.7.4). Catalysed by bifunctional enzyme CysN/CysC: MAUB_37720, cysNC (MAUB_45800); sulfate adenylyltransferase subunit 2: MAUB_37730, cysD (MAUB_45790).
2. Adenylyl sulfate => 3'-Phosphoadenylyl sulfate. ATP + Adenylyl sulfate <=> ADP + 3'-Phosphoadenylyl sulfate (R00509, EC 2.7.1.25). Catalysed by bifunctional enzyme CysN/CysC: MAUB_37720, cysNC.
3. 3'-Phosphoadenylyl sulfate => Sulfite. Thioredoxin + 3'-Phosphoadenylyl sulfate <=> Thioredoxin disulfide + Sulfite + Adenosine 3',5'-bisphosphate (R02021, EC 1.8.4.8). Catalysed by phosphoadenosine phosphosulfate reductase: cysH (MAUB_49600).
4. Sulfite => Hydrogen sulfide. Hydrogen sulfide + 3 NADP+ + 3 H2O <=> Sulfite + 3 NADPH + 3 H+ (R00858, EC 1.8.1.2). Catalysed by sulfite reductase (NADPH) flavoprotein alpha-component: MAUB_52300. Alternatively: Hydrogen sulfide + 6 Oxidized ferredoxin + 3 H2O <=> Sulfite + 6 Reduced ferredoxin + 6 H+ (R00859, EC 1.8.7.1). Catalysed by sulfite reductase (ferredoxin): MAUB_49610.

[Further reactions]
* Hydrogen sulfide => L-Cysteine. O-Acetyl-L-serine + Hydrogen sulfide <=> L-Cysteine + Acetate (R00897, EC 2.5.1.47). Catalysed by cysteine synthase: MAUB_28470, MAUB_49570.

This pathway is Sulfur cycle - Mycolicibacterium aubagnense.
KEGG pathway maub01320
Class: Pathway map

[Modules complete in this genome]
* Cysteine biosynthesis, serine => cysteine (M00021)
* Assimilatory sulfate reduction, sulfate => H2S (M00176)
